One subsystem of EMBL GEMs Pseudomonas protegens CHA0, a genome-scale metabolic model of Pseudomonas protegens CHA0: 86 reactions and 70 genes.
The model file names no subsystems; reactions are grouped by the subsystem or pathway that their identifiers have in BiGG, VMH, KEGG or MetaCyc, so a group may be only a fragment of its pathway.

reaction | equation | compartment | EC | gene rule | PMID
Adenylate kinase | AMP + ATP <=> 2 ADP | cytosol | 2.7.4.3 | adk | -
Adenylate cyclase | ATP => CAMP + Diphosphate | cytosol | 4.6.1.1 | PPRCHA0_RS30495 or PPRCHA0_RS20700 | -
3',5'-cyclic-nucleotide phosphodiesterase | CAMP + H2O => AMP + H+ | cytosol | 3.1.4.53 | PPRCHA0_RS16515 or cpdA or PPRCHA0_RS07475 | -
ADPribose diphosphatase | ADPribose + H2O => AMP + 2 H+ + Alpha-D-Ribose 5-phosphate | cytosol | 3.6.1.13 | nudE or PPRCHA0_RS02875 or PPRCHA0_RS05695 or PPRCHA0_RS12960 or PPRCHA0_RS12965 or PPRCHA0_RS15640 or PPRCHA0_RS21040 | -
AMP nucleosidase | AMP + H2O => Adenine + Alpha-D-Ribose 5-phosphate | cytosol | 3.2.2.4 | WP_011063642.1 | -
Adenine phosphoribosyltransferase | Adenine + 5-Phospho-alpha-D-ribose 1-diphosphate => AMP + Diphosphate | cytosol | 2.4.2.8 | PPRCHA0_RS09975 | -
Ap4A synthetase | 2 ATP + H+ => P1,P4-Bis(5'-adenosyl) tetraphosphate + Diphosphate | cytosol | 2.7.7 | - | -
Ap4A hydrolase | P1,P4-Bis(5'-adenosyl) tetraphosphate + H2O => 2 ADP + 2 H+ | cytosol | 3.6.1.41 | PPRCHA0_RS28650 | -
ATP amine hydrolysis (spontaneous) | ATP + H+ + H2O => ITP + Ammonium | cytosol | 3.5.4.18 | none (spontaneous) | -
Nucleoside-triphosphatase (ITP) | H2O + ITP => H+ + IDP + Phosphate | cytosol | 3.6.1.5 | rsgA | -
Nucleoside triphosphate pyrophosphorylase (itp) | H2O + ITP => H+ + IMP + Diphosphate | cytosol | 3.6.1.8 | rdgB | -
5'-nucleotidase (IMP) | H2O + IMP => Inosine + Phosphate | cytosol | 3.1.3.5 | surE | -
Inosine hydrolase | H2O + Inosine => Hypoxanthine + D-Ribose | cytosol | 3.2.2.8 | PPRCHA0_RS11035 | -
Hypoxanthine dehydrogenase | H2O + Hypoxanthine + NAD+ => H+ + NADH + Xanthine | cytosol | 1.17.1.4 | PPRCHA0_RS09290 or PPRCHA0_RS09295 or (xdhB and xdhA) | -
Xanthine dehydrogenase | H2O + NAD+ + Xanthine => H+ + NADH + Urate | cytosol | 1.17.1.4 | PPRCHA0_RS09290 or PPRCHA0_RS09295 or (xdhB and xdhA) | -
Xanthine phosphoribosyltransferase | 5-Phospho-alpha-D-ribose 1-diphosphate + Xanthine => Diphosphate + Xanthosine 5'-phosphate | cytosol | 2.4.2.8 | PPRCHA0_RS30620 | -
5'-nucleotidase (XMP) | H2O + Xanthosine 5'-phosphate => Phosphate + Xanthosine | cytosol | 3.1.3.5 | surE | -
Xanthosine hydrolase | H2O + Xanthosine => D-Ribose + Xanthine | cytosol | 3.2.2.1 | PPRCHA0_RS11035 | -
Hypoxanthine phosphoribosyltransferase (Hypoxanthine) | Hypoxanthine + 5-Phospho-alpha-D-ribose 1-diphosphate => IMP + Diphosphate | cytosol | 2.4.2.8 | PPRCHA0_RS26080 | -
Cytosine deaminase | Cytosine + H+ + H2O => Ammonium + Uracil | cytosol | 3.5.4.1 | tadA or codA | -
Uracil phosphoribosyltransferase | 5-Phospho-alpha-D-ribose 1-diphosphate + Uracil => Diphosphate + UMP | cytosol | 2.4.2.9 | upp or pyrR | -
5'-nucleotidase (UMP) | H2O + UMP => Phosphate + Uridine | cytosol | 3.1.3.5 | surE or PPRCHA0_RS30540 | -
Uridine kinase  ATPUridine | ATP + Uridine => ADP + H+ + UMP | cytosol | 2.7.1.48 | - | -
UMP kinase | ATP + UMP <=> ADP + UDP | cytosol | 2.7.4.4 | pyrH or cmk | -
Cytidylate kinase (CMP) | ATP + CMP <=> ADP + CDP | cytosol | 2.7.4.25 | cmk | -
Nucleoside-diphosphate kinase (ATP:CDP) | ATP + CDP <=> ADP + CTP | cytosol | 2.7.4.6 | ndk | -
Nucleoside-triphosphatase (CTP) | CTP + H2O => CDP + H+ + Phosphate | cytosol | 3.6.1.5 | rsgA | -
Ribonucleoside-diphosphate reductase (CDP) | CDP + Reduced thioredoxin => DCDP + H2O + Oxidized thioredoxin | cytosol | 1.17.4.1 | trxA or (PPRCHA0_RS23345 and PPRCHA0_RS23590) | -
Cytidylate kinase (dCMP) | ATP + DCMP <=> ADP + DCDP | cytosol | 2.7.4.25 | cmk | -
Nucleoside-diphosphate kinase (ATP:dCDP) | ATP + DCDP <=> ADP + DCTP | cytosol | 2.7.4.6 | ndk | -
DCTP deaminase | DCTP + H+ + H2O => DUTP + Ammonium | cytosol | 3.5.4.13 | dcd | -
DUTP diphosphatase | DUTP + H2O => DUMP + H+ + Diphosphate | cytosol | 3.6.1.23 | dut | -
5'-nucleotidase (dUMP) | DUMP + H2O => Deoxyuridine + Phosphate | cytosol | 3.1.3.89 | PPRCHA0_RS30540 | -
Deoxyuridine kinase (ATP:Deoxyuridine) | ATP + Deoxyuridine => ADP + DUMP + H+ | cytosol | 2.7.1.21 | - | -
Thymidylate synthase | DUMP + 5,10-Methylenetetrahydrofolate => 7,8-Dihydrofolate + DTMP | cytosol | 2.1.1.45 | dgcA or PPRCHA0_RS29915 | -
DTMP kinase | ATP + DTMP <=> ADP + DTDP | cytosol | 2.7.4.9 | tmk | -
Nucleoside-diphosphate kinase (ATP:dTDP) | ATP + DTDP <=> ADP + DTTP | cytosol | 2.7.4.6 | ndk | -
Nucleoside triphosphate pyrophosphorylase (dttp) | DTTP + H2O => DTMP + H+ + Diphosphate | cytosol | 3.6.1.19 | mazG | -
5'-nucleotidase (dTMP) | DTMP + H2O => Phosphate + Thymidine | cytosol | 3.1.3.89 | surE or PPRCHA0_RS30540 | -
Thymidine kinase (ATP:thymidine) | ATP + Thymidine => ADP + DTMP + H+ | cytosol | 2.7.1.21 | - | -
Nucleoside-diphosphate kinase (ATP:dUDP) | ATP + DUDP <=> ADP + DUTP | cytosol | 2.7.4.6 | ndk | -
Nucleoside triphosphate pyrophosphorylase (dctp) | DCTP + H2O => DCMP + H+ + Diphosphate | cytosol | 3.6.1.65 | mazG or PPRCHA0_RS21040 or PPRCHA0_RS24960 | -
5'-nucleotidase (dCMP) | DCMP + H2O => Deoxycytidine + Phosphate | cytosol | 3.1.3.89 | surE | -
Nucleoside triphosphate pyrophosphorylase (ctp) | CTP + H2O => CMP + H+ + Diphosphate | cytosol | 3.6.1.8 | mazG or PPRCHA0_RS21040 or PPRCHA0_RS24960 | -
Diguanylate cyclase | 2 GTP => 2 Diphosphate + Cyclic diguanosine monophosphate | cytosol | - | PPRCHA0_RS07510 or PPRCHA0_RS10810 or PPRCHA0_RS22560 or PPRCHA0_RS28715 or PPRCHA0_RS28825 or PPRCHA0_RS31275 or gcbA or PPRCHA0_RS10690 or PPRCHA0_RS14225 or PPRCHA0_RS14930 or PPRCHA0_RS23630 or PPRCHA0_RS25755 or PPRCHA0_RS03920 or PPRCHA0_RS19930 or PPRCHA0_RS27855 | -
GTP diphosphohydrolase | GTP + 2 H2O => GMP + 2 H+ + 2 Phosphate | cytosol | 3.6.1.5 | PPRCHA0_RS13960 | -
Guanylate kinase (GMP:ATP) | ATP + GMP <=> ADP + GDP | cytosol | 2.7.4.8 | gmk | -
5'-nucleotidase (GMP) | GMP + H2O => Guanosine + Phosphate | cytosol | 3.1.3.5 | surE | -
GTP amine hydrolysis (spontaneous) | GTP + H+ + H2O => Ammonium + XTP | cytosol | - | none (spontaneous) | -
Nucleoside triphosphate pyrophosphorylase (xtp) | H2O + XTP => H+ + Diphosphate + Xanthosine 5'-phosphate | cytosol | 3.6.1.66 | rdgB | -
Guanine deaminase | Guanine + H+ + H2O => Ammonium + Xanthine | cytosol | 3.5.4.3 | guaD or PPRCHA0_RS01220 | -
Guanine phosphoribosyltransferase | Guanine + 5-Phospho-alpha-D-ribose 1-diphosphate => GMP + Diphosphate | cytosol | 2.4.2.8 | PPRCHA0_RS26080 | -
Linear diguanylate phosphodiesterase | H2O + 5-Phosphoguanylyl(3->5)guanosine => 2 GMP + H+ | cytosol | - | - | -
Nucleoside-diphosphate kinase (ATP:GDP) | ATP + GDP <=> ADP + GTP | cytosol | 2.7.4.6 | ndk | -
Nucleoside-diphosphate kinase (ATP:UDP) | ATP + UDP <=> ADP + UTP | cytosol | 2.7.4.6 | ndk | -
Nucleoside triphosphate pyrophosphorylase (utp) | H2O + UTP => H+ + Diphosphate + UMP | cytosol | 3.6.1.8 | mazG | -
Nicotinate-nucleotide adenylyltransferase | ATP + H+ + Nicotinate D-ribonucleotide <=> Deamino-NAD+ + Diphosphate | cytosol | 2.7.7.18 | nadD or PPRCHA0_RS12970 | -
5'-nucleotidase (XMP) | H2O + Xanthosine 5'-phosphate => Phosphate + Xanthosine | periplasm | 3.1.3.5 | PPRCHA0_RS05250 | -
5'-nucleotidase (IMP) | H2O + IMP => Inosine + Phosphate | periplasm | 3.1.3.5 | PPRCHA0_RS05250 | -
5'-nucleotidase (UMP) | H2O + UMP => Phosphate + Uridine | periplasm | 3.1.3.5 | PPRCHA0_RS05250 | -
5'-nucleotidase (dCMP) | DCMP + H2O => Deoxycytidine + Phosphate | periplasm | 3.1.3.89 | PPRCHA0_RS05250 | -
5'-nucleotidase (CMP) | CMP + H2O => Cytidine + Phosphate | cytosol | 3.1.3.91 | surE | -
ATP:cytidine 5'-phosphotransferase | ATP + Cytidine => ADP + CMP + H+ | cytosol | 2.7.1.48 | - | -
5'-nucleotidase (CMP) | CMP + H2O => Cytidine + Phosphate | periplasm | 3.1.3.91 | PPRCHA0_RS05250 | -
5'-nucleotidase (dTMP) | DTMP + H2O => Phosphate + Thymidine | periplasm | 3.1.3.89 | PPRCHA0_RS05250 | -
5'-nucleotidase (dAMP) | DAMP + H2O => Deoxyadenosine + Phosphate | periplasm | 3.1.3.89 | PPRCHA0_RS05250 | -
5'-nucleotidase (AMP) | AMP + H2O => Adenosine + Phosphate | cytosol | 3.1.3.5 | surE | -
Adenosine deaminase | Adenosine + H+ + H2O => Inosine + Ammonium | cytosol | 3.5.4.4 | PPRCHA0_RS03780 | -
5'-nucleotidase (AMP) | AMP + H2O => Adenosine + Phosphate | periplasm | 3.1.3.5 | PPRCHA0_RS05250 | -
5'-nucleotidase (dGMP) | DGMP + H2O => Deoxyguanosine + Phosphate | periplasm | 3.1.3.89 | PPRCHA0_RS05250 | -
5'-nucleotidase (GMP) | GMP + H2O => Guanosine + Phosphate | periplasm | 3.1.3.5 | PPRCHA0_RS05250 | -
Nucleoside-triphosphatase (GTP) | GTP + H2O => GDP + H+ + Phosphate | cytosol | 3.6.5.6 | rsgA | -
Nucleoside triphosphate pyrophosphorylase (gtp) | GTP + H2O => GMP + H+ + Diphosphate | cytosol | 3.6.1.8 | mazG or PPRCHA0_RS24385 | -
Nucleoside triphosphate pyrophosphorylase (atp) | ATP + H2O => AMP + H+ + Diphosphate | cytosol | 3.6.1.8 | mazG | -
Ribonucleoside-diphosphate reductase (ADP) | ADP + Reduced thioredoxin => DADP + H2O + Oxidized thioredoxin | cytosol | 1.17.4.1 | trxA or (PPRCHA0_RS23345 and PPRCHA0_RS23590) | -
Deoxyadenylate kinase | ATP + DAMP <=> ADP + DADP | cytosol | 2.7.4.3 | adk or PPRCHA0_RS28675 | -
Nucleoside-diphosphate kinase (ATP:dADP) | ATP + DADP <=> ADP + DATP | cytosol | 2.7.4.6 | ndk | -
Nucleoside triphosphate pyrophosphorylase (datp) | DATP + H2O => DAMP + H+ + Diphosphate | cytosol | 3.6.1.19 | mazG | -
5'-nucleotidase (dAMP) | DAMP + H2O => Deoxyadenosine + Phosphate | cytosol | 3.1.3.89 | surE | -
Ribonucleoside-diphosphate reductase (GDP) | GDP + Reduced thioredoxin => DGDP + H2O + Oxidized thioredoxin | cytosol | 1.17.4.1 | trxA or (PPRCHA0_RS23345 and PPRCHA0_RS23590) | -
Deoxyguanylate kinase (dGMP:ATP) | ATP + DGMP <=> ADP + DGDP | cytosol | 2.7.4.8 | gmk | -
Nucleoside-diphosphate kinase (ATP:dGDP) | ATP + DGDP <=> ADP + DGTP | cytosol | 2.7.4.6 | ndk | -
Nucleoside triphosphate pyrophosphorylase (dgtp) | DGTP + H2O => DGMP + H+ + Diphosphate | cytosol | 3.6.1.19 | mazG or PPRCHA0_RS24385 | -
5'-nucleotidase (dGMP) | DGMP + H2O => Deoxyguanosine + Phosphate | cytosol | 3.1.3.89 | surE | -
Nucleoside triphosphate tripolyhydrolase | DGTP + H2O => Deoxyguanosine + Inorganic triphosphate | cytosol | 3.1.5.1 | PPRCHA0_RS22080 | -
Ribonucleoside-diphosphate reductase (UDP) | Reduced thioredoxin + UDP => DUDP + H2O + Oxidized thioredoxin | cytosol | 1.17.4.1 | trxA or (PPRCHA0_RS23345 and PPRCHA0_RS23590) | -

Genes: PPRCHA0_RS03780, adk, PPRCHA0_RS30495, PPRCHA0_RS20700, nudE, PPRCHA0_RS02875, PPRCHA0_RS05695, PPRCHA0_RS12960, PPRCHA0_RS12965, PPRCHA0_RS15640, PPRCHA0_RS21040, PPRCHA0_RS09975, WP_011063642.1, PPRCHA0_RS28650, tadA, codA, cmk, PPRCHA0_RS28675, dcd, gmk, PPRCHA0_RS07510, PPRCHA0_RS10810, PPRCHA0_RS22560, PPRCHA0_RS28715, PPRCHA0_RS28825, PPRCHA0_RS31275, gcbA, PPRCHA0_RS10690, PPRCHA0_RS14225, PPRCHA0_RS14930, PPRCHA0_RS23630, PPRCHA0_RS25755, PPRCHA0_RS03920, PPRCHA0_RS19930, PPRCHA0_RS27855, tmk, dut, PPRCHA0_RS13960, guaD, PPRCHA0_RS01220, PPRCHA0_RS26080, PPRCHA0_RS09290, PPRCHA0_RS09295, xdhB, xdhA, PPRCHA0_RS11035, ndk, nadD, PPRCHA0_RS12970, PPRCHA0_RS30540, surE, PPRCHA0_RS05250, rsgA, mazG, PPRCHA0_RS24385, rdgB, PPRCHA0_RS24960, PPRCHA0_RS22080, PPRCHA0_RS16515, cpdA, PPRCHA0_RS07475, trxA, PPRCHA0_RS23345, PPRCHA0_RS23590, dgcA, PPRCHA0_RS29915, pyrH, upp, pyrR, PPRCHA0_RS30620

Subsystem: Nucleotide Salvage Pathway